Tyrosine metabolism in Clostridium clariflavum (strain DSM 19732 / NBRC 101661 / EBR45)
Subsystem of Path2Models BMID000000141020, a genome-scale metabolic model of Clostridium clariflavum (strain DSM 19732 / NBRC 101661 / EBR45). It holds 15 reactions and 12 genes.
The model assigns no subsystems; reactions are grouped by the KEGG pathway of their KEGG reaction, so a group may be only a fragment of its pathway. Arrows are two-way because the pipeline did not curate directions.

1. L-Normetanephrine:oxygen oxidoreductase (deaminating) (copper-containing), EC 1.4.3.4
   H2O + dioxygen + L-Normetanephrine ⇌ NH4(+) + 3-methoxy-4-hydroxyphenylglycolaldehyde + hydrogen peroxide  (intracellular)
   Genes: Clocl_0905 or MetaCyc_GI2T_903_MONOMER

2. L-Metanephrine:oxygen oxidoreductase (deaminating) (flavin-containing), EC 1.4.3.4
   H(+) + H2O + dioxygen + Metanephrine ⇌ H(+) + 3-methoxy-4-hydroxyphenylglycolaldehyde + hydrogen peroxide + methylammonium  (intracellular)
   Genes: Clocl_0905 or MetaCyc_GI2T_903_MONOMER

3. 3-Methoxy-4-hydroxyphenylglycolaldehyde:NAD+ oxidoreductase, EC 1.2.1.3, 1.2.1.5
   2 H(+) + NADH(2-) + vanillylmandelate ⇌ 3-methoxy-4-hydroxyphenylglycolaldehyde + H2O + NAD(+)  (intracellular)
   Genes: MetaCyc_GI2T_3749_MONOMER

4. 3,4-dihydroxyphenylethyleneglycol:NAD+ oxidoreductase, EC 1.1.1.1
   3,4-dihydroxyphenylethyleneglycol + NAD(+) ⇌ H(+) + NADH(2-) + 3,4-dihydroxymandelaldehyde  (intracellular)
   Genes: Clocl_0117 or MetaCyc_GI2T_926_MONOMER or MetaCyc_GI2T_2195_MONOMER or MetaCyc_GI2T_2473_MONOMER or MetaCyc_GI2T_3750_MONOMER or MetaCyc_GI2T_4039_MONOMER

5. 4-[(1R)-2-Amino-1-hydroxyethyl]-1,2-benzenediol:oxygen oxidoreductase(deaminating)(flavin-containing), EC 1.4.3.4
   H(+) + H2O + dioxygen + noradrenaline ⇌ H(+) + NH4(+) + 3,4-dihydroxymandelaldehyde + hydrogen peroxide  (intracellular)
   Genes: Clocl_0905 or MetaCyc_GI2T_903_MONOMER

6. 4-[(1R)-1-Hydroxy-2-(methylamino)ethyl]-1,2-benzenediol:oxygen oxidoreductase(deaminating)(flavin-containing), EC 1.4.3.4
   H2O + R-adrenaline + dioxygen ⇌ 3,4-dihydroxymandelaldehyde + hydrogen peroxide + methylammonium  (intracellular)
   Genes: Clocl_0905 or MetaCyc_GI2T_903_MONOMER

7. 3,4-Dihydroxymandelaldehyde:NAD+ oxidoreductase, EC 1.2.1.3, 1.2.1.5
   H(+) + H(+) + NADH(2-) + 3,4-dihydroxymandelate ⇌ 3,4-dihydroxymandelaldehyde + H2O + NAD(+)  (intracellular)
   Genes: MetaCyc_GI2T_3749_MONOMER

8. 3,4-Dihydroxyphenylacetaldehyde:NAD+ oxidoreductase, EC 1.2.1.29, 1.2.1.3, 1.2.1.5
   2 H(+) + NADH(2-) + (3,4-dihydroxyphenyl)acetate ⇌ 3,4-dihydroxyphenylacetaldehyde + H2O + NAD(+)  (intracellular)
   Genes: MetaCyc_GI2T_3749_MONOMER

9. 4-(2-Aminoethyl)-1,2-benzenediol:oxygen oxidoreductase(deaminating)(flavin-containing), EC 1.4.3.21, 1.4.3.4, 1.4.3.6, 1.4.9.2
   H2O + dopamine + dioxygen ⇌ 3,4-dihydroxyphenylacetaldehyde + NH4(+) + hydrogen peroxide  (intracellular)
   Genes: Clocl_0905 or MetaCyc_GI2T_903_MONOMER

10. 3-Methoxytyramine:oxygen oxidoreductase (deaminating) (copper-containing), EC 1.4.3.4
   H2O + 3-methoxytyramine + dioxygen ⇌ NH4(+) + hydrogen peroxide + (4-hydroxy-3-methoxyphenyl)acetaldehyde  (intracellular)
   Genes: Clocl_0905

11. Tyramine:oxygen oxidoreductase(deaminating)(flavin-containing), EC 1.4.3.21, 1.4.3.22, 1.4.3.4, 1.4.3.6, 1.4.9.2
   H2O + dioxygen + tyramine ⇌ NH4(+) + hydrogen peroxide + (4-hydroxyphenyl)acetaldehyde  (intracellular)
   Genes: Clocl_0905

12. 4-Hydroxyphenylethanol:NAD+ oxidoreductase, EC 1.1.1.1, 1.1.1.90
   H(+) + NADH(2-) + (4-hydroxyphenyl)acetaldehyde ⇌ 2-(4-hydroxyphenyl)ethanol + NAD(+)  (intracellular)
   Genes: MetaCyc_GI2T_926_MONOMER or MetaCyc_GI2T_2195_MONOMER or MetaCyc_GI2T_2473_MONOMER or MetaCyc_GI2T_3750_MONOMER or MetaCyc_GI2T_4039_MONOMER

13. L-Tyrosine:oxygen oxidoreductase (deaminating), EC 1.4.3.2
   H(+) + H2O + dioxygen + L-tyrosine zwitterion ⇌ H(+) + NH4(+) + 3-(4-hydroxyphenyl)pyruvate + hydrogen peroxide  (intracellular)
   Genes: Clocl_1804 or Clocl_2562 or Clocl_3928

14. L-tyrosine:2-oxoglutarate aminotransferase, EC 2.6.1.1, 2.6.1.5, 2.6.1.57, 2.6.1.9
   2-oxoglutarate + L-tyrosine zwitterion ⇌ 3-(4-hydroxyphenyl)pyruvate + L-glutamate  (intracellular)
   Genes: Clocl_1804 or Clocl_2562 or Clocl_3928

15. L-tyrosine:pyruvate aminotransferase, EC 2.6.1.58
   pyruvate + L-tyrosine zwitterion ⇌ 3-(4-hydroxyphenyl)pyruvate + L-alanine zwitterion  (intracellular)
   Genes: Clocl_1804 or Clocl_2562 or Clocl_3928

Genes: Clocl_0905, MetaCyc_GI2T_903_MONOMER, Clocl_0117, MetaCyc_GI2T_926_MONOMER, MetaCyc_GI2T_2195_MONOMER, MetaCyc_GI2T_2473_MONOMER, MetaCyc_GI2T_3750_MONOMER, MetaCyc_GI2T_4039_MONOMER, Clocl_1804, Clocl_2562, Clocl_3928, MetaCyc_GI2T_3749_MONOMER